One subsystem of reconC (resendislab/Modeling_Heterogeneity_Cancer_Metabolism_MICOM), a genome-scale metabolic model of Homo sapiens: 3 reactions and 1 gene.

- L-glutamic 5-semialdehyde => H+ + H2O + 1-pyrroline-5-carboxylate in the mitochondrion. L-glutamate 5-semialdehyde dehydratase, reversible, mitochondrial, no gene assigned. spontaneous reaction NCD
- 2 H+ + NADPH(4-) + 1-pyrroline-5-carboxylate => NADP(3-) + L-proline in the mitochondrion. pyrroline-5-carboxylate reductase (m) (EC 1.5.1.2), encoded by PYCR1 [HGNC:9721].
- NAD(1-) + L-proline => 2 H+ + NADH(2-) + 1-pyrroline-5-carboxylate in the mitochondrion. proline oxidase (NAD), mitochondrial (EC 1.5.1.2, 1.5.99.8), no gene assigned. PMID 10192398.

Subsystem: Arginine and Proline Metabolism